One subsystem of Lactobacillus plantarum strain RI-191 (Tjmoutinho/Lactobacillus), a genome-scale metabolic model of Lactiplantibacillus plantarum: 4 reactions and 6 genes.
The model file names no subsystems; reactions are grouped by the subsystem or pathway that their identifiers have in BiGG, VMH, KEGG or MetaCyc, so a group may be only a fragment of its pathway.

reaction | equation | compartment | EC | gene rule | PMID
Palmitoyl-CoA:retinol O-acyltransferase | Palmitoyl-CoA + Retinol <-> CoA + Retinol palmitate | cytosol | 2.3.1.76 | 1590_._621_._peg_._2210 | -
Acyl-CoA:retinol O-acyltransferase | Retinol + Acyl-CoA <-> CoA + H+ + Retinyl ester | cytosol | 2.3.1.76 | 1590_._621_._peg_._2210 | -
Retinol:NAD+ oxidoreductase | NAD + Retinol <-> NADH + H+ + Retinal | cytosol | 1.1.1.1, 1.1.1.105 | 1590_._621_._peg_._1205 or 1590_._621_._peg_._1793 or 1590_._621_._peg_._2268 or 1590_._621_._peg_._2749 or 1590_._621_._peg_._3112 | -
Palmitoyl-CoA:retinol O-acyltransferase | Palmitoyl-CoA + 11-cis-Retinol <-> CoA + 11-cis-Retinyl palmitate | cytosol | 2.3.1.76 | 1590_._621_._peg_._2210 | -

Genes: 1590_._621_._peg_._2210, 1590_._621_._peg_._1205, 1590_._621_._peg_._1793, 1590_._621_._peg_._2268, 1590_._621_._peg_._2749, 1590_._621_._peg_._3112

Subsystem: Retinol metabolism